Thiamine metabolism in Rhodopseudomonas palustris CGA009
Subsystem of KBase model GCF_000195775.1, a genome-scale metabolic model of Rhodopseudomonas palustris CGA009. It holds 6 reactions and 5 genes.
The model file names no subsystems; reactions are grouped by the subsystem or pathway that their identifiers have in BiGG, VMH, KEGG or MetaCyc, so a group may be only a fragment of its pathway.

1. ATP:4-amino-5-hydroxymethyl-2-methylpyrimidine 5-phosphotransferase, EC 2.7.1.49
   ATP + Toxopyrimidine <=> ADP + H+ + 4-Amino-5-phosphomethyl-2-methylpyrimidine  (cytosol)
   Genes: TX73_RS20265

2. ATP:4-amino-2-methyl-5-phosphomethylpyrimidine phosphotransferase, EC 2.7.4.7
   ATP + H+ + 4-Amino-5-phosphomethyl-2-methylpyrimidine <=> ADP + 4-Amino-2-methyl-5-diphosphomethylpyrimidine  (cytosol)
   Genes: TX73_RS20265

3. 2-methyl-4-amino-5-hydroxymethylpyrimidine-diphosphate:4-methyl-5-(2-phosphoethyl)-thiazole 2-methyl-4-aminopyridine-5-methenyltransferase, EC 2.5.1.3
   4-Methyl-5--2-phosphoethyl-thiazole + 4-Amino-2-methyl-5-diphosphomethylpyrimidine <=> PPi + Thiamine phosphate  (cytosol)
   Genes: TX73_RS18265

4. ATP:thiamin-phosphate phosphotransferase, EC 2.7.4.16
   ATP + H+ + Thiamine phosphate <=> ADP + TPP  (cytosol)
   Genes: TX73_RS13945

5. glycine oxidase, EC 1.4.3.19
   Glycine => 3 H+ + Iminoglycine  (cytosol)
   Genes: TX73_RS18250

6. 1-Deoxy-D-xylulose-5-phosphate pyruvate-lyase (carboxylating), EC 2.2.1.7
   Pyruvate + H+ + Glyceraldehyde3-phosphate => CO2 + 1-deoxy-D-xylulose5-phosphate  (cytosol)
   Genes: TX73_RS04890